Pathway: Lysine biosynthesis - Salmonella enterica subsp. enterica serovar Paratyphi A ATCC9150
KEGG pathway spt00300
Organism: Salmonella enterica subsp. enterica serovar Paratyphi A ATCC9150 (Prokaryotes > Bacteria > Enterobacteria > Salmonella)
Projected from a reference pathway through KEGG orthologs, so not all of it need apply to this organism.
Class: Metabolism > Amino acid metabolism

## Lysine biosynthesis, succinyl-DAP pathway, aspartate => lysine (module M00016, complete in this genome)
Step 1: L-Aspartate => 4-Phospho-L-aspartate. ATP + L-Aspartate <=> ADP + 4-Phospho-L-aspartate (R00480, EC 2.7.2.4). Catalysed by aspartate kinase: lysC (SPA4037); bifunctional aspartokinase / homoserine dehydrogenase 1: thrA (SPA0002); bifunctional aspartokinase / homoserine dehydrogenase 2: metL (SPA3944).
Step 2: 4-Phospho-L-aspartate => L-Aspartate 4-semialdehyde. L-Aspartate 4-semialdehyde + Orthophosphate + NADP+ <=> 4-Phospho-L-aspartate + NADPH + H+ (R02291, EC 1.2.1.11). Catalysed by aspartate-semialdehyde dehydrogenase: asd (SPA3390).
Step 3: L-Aspartate 4-semialdehyde => (2S,4S)-4-Hydroxy-2,3,4,5-tetrahydrodipicolinate. L-Aspartate 4-semialdehyde + Pyruvate <=> (2S,4S)-4-Hydroxy-2,3,4,5-tetrahydrodipicolinate + H2O (R10147, EC 4.3.3.7). Catalysed by 4-hydroxy-tetrahydrodipicolinate synthase: dapA (SPA0380).
Step 4: (2S,4S)-4-Hydroxy-2,3,4,5-tetrahydrodipicolinate => 2,3,4,5-Tetrahydrodipicolinate. 2,3,4,5-Tetrahydrodipicolinate + NAD+ + H2O <=> (2S,4S)-4-Hydroxy-2,3,4,5-tetrahydrodipicolinate + NADH + H+ (R04198, EC 1.17.1.8). Catalysed by 4-hydroxy-tetrahydrodipicolinate reductase: dapB (SPA0065). Alternatively: 2,3,4,5-Tetrahydrodipicolinate + NADP+ + H2O <=> (2S,4S)-4-Hydroxy-2,3,4,5-tetrahydrodipicolinate + NADPH + H+ (R04199, EC 1.17.1.8). Catalysed by 4-hydroxy-tetrahydrodipicolinate reductase: dapB.
Step 5: 2,3,4,5-Tetrahydrodipicolinate => N-Succinyl-2-L-amino-6-oxoheptanedioate. Succinyl-CoA + 2,3,4,5-Tetrahydrodipicolinate + H2O <=> CoA + N-Succinyl-2-L-amino-6-oxoheptanedioate (R04365, EC 2.3.1.117). Catalysed by 2,3,4,5-tetrahydropyridine-2,6-dicarboxylate N-succinyltransferase: dapD (SPA0219).
Step 6: N-Succinyl-2-L-amino-6-oxoheptanedioate <=> N-Succinyl-LL-2,6-diaminoheptanedioate. N-Succinyl-LL-2,6-diaminoheptanedioate + 2-Oxoglutarate <=> N-Succinyl-2-L-amino-6-oxoheptanedioate + L-Glutamate (R04475, EC 2.6.1.17). Catalysed by acetylornithine/N-succinyldiaminopimelate aminotransferase: argD (SPA3334).
Step 7: N-Succinyl-LL-2,6-diaminoheptanedioate => LL-2,6-Diaminoheptanedioate. N-Succinyl-LL-2,6-diaminoheptanedioate + H2O <=> Succinate + LL-2,6-Diaminoheptanedioate (R02734, EC 3.5.1.18). Catalysed by succinyl-diaminopimelate desuccinylase: dapE (SPA0386).
Step 8: LL-2,6-Diaminoheptanedioate <=> meso-2,6-Diaminoheptanedioate (R02735, EC 5.1.1.7). Catalysed by diaminopimelate epimerase: dapF (SPA3788).
Step 9: meso-2,6-Diaminoheptanedioate => L-Lysine. meso-2,6-Diaminoheptanedioate <=> L-Lysine + CO2 (R00451, EC 4.1.1.20). Catalysed by diaminopimelate decarboxylase: lysA (SPA2880).

## Further reactions
  meso-2,6-Diaminoheptanedioate => UDP-N-acetylmuramoyl-L-alanyl-gamma-D-glutamyl-meso-2,6-diaminopimelate. ATP + UDP-N-acetylmuramoyl-L-alanyl-D-glutamate + meso-2,6-Diaminoheptanedioate <=> ADP + Orthophosphate + UDP-N-acetylmuramoyl-L-alanyl-gamma-D-glutamyl-meso-2,6-diaminopimelate (R02788, EC 6.3.2.13). Catalysed by UDP-N-acetylmuramoyl-L-alanyl-D-glutamate--2,6-diaminopimelate ligase: murE (SPA0125).
  UDP-N-acetylmuramoyl-L-alanyl-gamma-D-glutamyl-meso-2,6-diaminopimelate => UDP-N-acetylmuramoyl-L-alanyl-D-glutamyl-6-carboxy-L-lysyl-D-alanyl-D-alanine. ATP + UDP-N-acetylmuramoyl-L-alanyl-gamma-D-glutamyl-meso-2,6-diaminopimelate + D-Alanyl-D-alanine <=> ADP + Orthophosphate + UDP-N-acetylmuramoyl-L-alanyl-D-glutamyl-6-carboxy-L-lysyl-D-alanyl-D-alanine (R04617, EC 6.3.2.10). Catalysed by UDP-N-acetylmuramoyl-tripeptide--D-alanyl-D-alanine ligase: murF (SPA0126).
  L-Homoserine <=> L-Aspartate 4-semialdehyde. L-Homoserine + NAD+ <=> L-Aspartate 4-semialdehyde + NADH + H+ (R01773, EC 1.1.1.3). Catalysed by bifunctional aspartokinase / homoserine dehydrogenase 1: thrA; bifunctional aspartokinase / homoserine dehydrogenase 2: metL.
  L-Homoserine <=> L-Aspartate 4-semialdehyde. L-Homoserine + NADP+ <=> L-Aspartate 4-semialdehyde + NADPH + H+ (R01775, EC 1.1.1.3). Catalysed by bifunctional aspartokinase / homoserine dehydrogenase 1: thrA; bifunctional aspartokinase / homoserine dehydrogenase 2: metL.

## Modules complete in this genome
  Lysine biosynthesis, succinyl-DAP pathway, aspartate => lysine (M00016)
